# De Novo Triacylglycerol Biosynthesis TG(14:1(9Z)/20:4(5Z,8Z,11Z,14Z)/18:1(11Z)) (SMP0154294, PW155963)

Organism: Bos taurus
Category: Metabolite Pathway / Metabolic
Propagated by homology from SMP0020981

## Reactions among these elements
1. Dihydroxyacetone phosphate + NADH => Glycerol 3-phosphate + NAD; enzyme: Glycerol-3-phosphate dehydrogenase [NAD(+)], cytoplasmic (GPD1)
2. Myristoleoyl-CoA + Glycerol 3-phosphate => Coenzyme A + LysoPA(14:1(9Z)/0:0); enzyme: Glycerol-3-phosphate acyltransferase (GNPAT)
3. LysoPA(14:1(9Z)/0:0) + Arachidonyl-CoA => Coenzyme A + PA(14:1(9Z)/20:4(5Z,8Z,11Z,14Z)); enzyme: 1-Acyl-sn-glycerol-3-phosphate acyltransferase (AGPAT1)
4. PA(14:1(9Z)/20:4(5Z,8Z,11Z,14Z)) + Water => DG(14:1(9Z)/20:4(5Z,8Z,11Z,14Z)/0:0) + Phosphate; enzyme: Phosphatidate phosphatase
5. DG(14:1(9Z)/20:4(5Z,8Z,11Z,14Z)/0:0) + cis-Vaccenoyl-CoA => TG(14:1(9Z)/20:4(5Z,8Z,11Z,14Z)/18:1(11Z)) + Coenzyme A; enzyme: Diacylglycerol O-acyltransferase

## Proteins
Glycerol-3-phosphate dehydrogenase [NAD(+)], cytoplasmic (GPD1, Q5EA88)

## Metabolites
Arachidonyl-CoA; cis-Vaccenoyl-CoA; Coenzyme A; DG(14:1(9Z)/20:4(5Z,8Z,11Z,14Z)/0:0); Dihydroxyacetone phosphate; Glycerol 3-phosphate; Hydrogen Ion; LysoPA(14:1(9Z)/0:0); Myristoleoyl-CoA; NAD; NADH; PA(14:1(9Z)/20:4(5Z,8Z,11Z,14Z)); Phosphate; TG(14:1(9Z)/20:4(5Z,8Z,11Z,14Z)/18:1(11Z)); Water

## Description
A triglyceride (TG, triacylglycerol, TAG, or triacylglyceride) is an ester derived from glycerol and three fatty acids. Triglycerides are the main constituents of body fat in humans and other animals, as well as vegetable fat. They are also present in the blood to enable the bidirectional transference of adipose fat and blood glucose from the liver, and are a major component of human skin oils. (Wikipedia) De novo biosynthesis of triglycerides is also known as the phosphatidic acid pathway, and it is mainly associated with the liver and adipose tissue. All membrane-localized enzymes are coloured dark green in the image. First, dihydroxyacetone phosphate (or glycerone phosphate) from glycolysis is used by the cytosolic enzyme glycerol-3-phosphate dehydrogenase [NAD(+)] to synthesize sn-glycerol 3-phosphate. Second, the mitochondrial outer membrane enzyme glycerol-3-phosphate acyltransferase esterifies an acyl-group to the sn-1 position of sn-glycerol 3-phosphate to form 1-acyl-sn-glycerol 3-phosphate (lysophosphatidic acid or LPA). The next three steps are localized to the endoplasmic reticulum membrane. The enzyme 1-acyl-sn-glycerol-3-phosphate acyltransferase converts LPA into phosphatidic acid (1,2-diacyl-sn-glycerol 3-phosphate) by esterifying an acyl-group to the sn-2 position of the glycerol backbone. Next, magnesium-dependent phosphatidate phosphatase catalyzes the conversion of phosphatidic acid into diacylglycerol. Last, the enzyme diacylglycerol O-acyltransferase synthesizes triacylglycerol from diacylglycerol and a fatty acyl-CoA.

## References
PMID 16305752, PMID 16276094, PMID 11860120, PMID 19393038, PMID 11827942, PMID 12077321